# Carbon metabolism - Enterobacter hormaechei subsp. xiangfangensis 34399
KEGG pathway eclx01200
Organism: Enterobacter hormaechei subsp. xiangfangensis 34399 (Prokaryotes > Bacteria > Enterobacteria > Enterobacter)
The steps and any description are KEGG's general ones. This genome's genes are matched to them by orthology.
Class: Pathway map

Carbon metabolism is the most basic aspect of life. This map presents an overall view of central carbon metabolism, where the number of carbons is shown for each compound denoted by a circle, excluding a cofactor (CoA, CoM, THF, or THMPT) that is replaced by an asterisk. The map contains carbon utilization pathways of glycolysis (map00010), pentose phosphate pathway (map00030), and citrate cycle (map00020), and six known carbon fixation pathways (map00710 and map00720) as well as some pathways of methane metabolism (map00680). The six carbon fixation pathways are: (1) reductive pentose phosphate cycle (Calvin cycle) in plants and cyanobacteria that perform oxygenic photosynthesis, (2) reductive citrate cycle in photosynthetic green sulfur bacteria and some chemolithoautotrophs, (3) 3-hydroxypropionate bi-cycle in photosynthetic green nonsulfur bacteria, two variants of 4-hydroxybutyrate pathways in Crenarchaeota called (4) hydroxypropionate-hydroxybutyrate cycle and (5) dicarboxylate-hydroxybutyrate cycle, and (6) reductive acetyl-CoA pathway in methanogenic bacteria.

Pentose phosphate pathway (Pentose phosphate cycle) (module M00004, complete in this genome)
1. beta-D-Glucose 6-phosphate => D-Glucono-1,5-lactone 6-phosphate. beta-D-Glucose 6-phosphate + NADP+ <=> D-Glucono-1,5-lactone 6-phosphate + NADPH + H+ (R02736, EC 1.1.1.363, 1.1.1.49). Catalysed by glucose-6-phosphate 1-dehydrogenase: LI66_13610. Alternatively: beta-D-Glucose 6-phosphate + NAD+ <=> D-Glucono-1,5-lactone 6-phosphate + NADH + H+ (R10907, EC 1.1.1.363). Catalysed by glucose-6-phosphate 1-dehydrogenase: LI66_13610.
2. D-Glucono-1,5-lactone 6-phosphate => 6-Phospho-D-gluconate. D-Glucono-1,5-lactone 6-phosphate + H2O <=> 6-Phospho-D-gluconate (R02035, EC 3.1.1.31). Catalysed by 6-phosphogluconolactonase: LI66_02445, LI66_06455.
3. 6-Phospho-D-gluconate => D-Ribulose 5-phosphate. 6-Phospho-D-gluconate + NADP+ <=> D-Ribulose 5-phosphate + CO2 + NADPH + H+ (R01528, EC 1.1.1.44). Catalysed by 6-phosphogluconate dehydrogenase: LI66_14470. Alternatively: 6-Phospho-D-gluconate + NAD+ <=> D-Ribulose 5-phosphate + CO2 + NADH + H+ (R10221, EC 1.1.1.343). Catalysed by 6-phosphogluconate dehydrogenase: LI66_14470.
4. D-Ribulose 5-phosphate <=> D-Xylulose 5-phosphate (R01529, EC 5.1.3.1). Catalysed by ribulose-phosphate 3-epimerase: LI66_20890.
5. From the product of step 3: D-Ribulose 5-phosphate <=> D-Ribose 5-phosphate. D-Ribose 5-phosphate <=> D-Ribulose 5-phosphate (R01056, EC 5.3.1.6). Catalysed by ribose 5-phosphate isomerase A: LI66_18585.
6. D-Ribose 5-phosphate + D-Xylulose 5-phosphate <=> Sedoheptulose 7-phosphate + D-Glyceraldehyde 3-phosphate. Sedoheptulose 7-phosphate + D-Glyceraldehyde 3-phosphate <=> D-Ribose 5-phosphate + D-Xylulose 5-phosphate (R01641, EC 2.2.1.1). Catalysed by transketolase: LI66_15405, LI66_15410, LI66_15885, LI66_17335, LI66_17340, LI66_18625.
7. Sedoheptulose 7-phosphate + D-Glyceraldehyde 3-phosphate <=> D-Erythrose 4-phosphate + D-Fructose 6-phosphate (R08575, EC 2.2.1.2). Catalysed by transaldolase: LI66_03375, LI66_15880.
8. D-Erythrose 4-phosphate + D-Xylulose 5-phosphate <=> D-Fructose 6-phosphate + D-Glyceraldehyde 3-phosphate. D-Fructose 6-phosphate + D-Glyceraldehyde 3-phosphate <=> D-Erythrose 4-phosphate + D-Xylulose 5-phosphate (R01067, EC 2.2.1.1). Catalysed by transketolase: LI66_15405, LI66_15410, LI66_15885, LI66_17335, LI66_17340, LI66_18625.
9. D-Fructose 6-phosphate <=> alpha-D-Glucose 6-phosphate. alpha-D-Glucose 6-phosphate <=> D-Fructose 6-phosphate (R13199, EC 5.3.1.9). Catalysed by glucose-6-phosphate isomerase: pgi (LI66_01450).
10. alpha-D-Glucose 6-phosphate <=> beta-D-Glucose 6-phosphate (R02739, EC 5.3.1.9). Catalysed by glucose-6-phosphate isomerase: pgi.

Glycolysis (Embden-Meyerhof pathway), glucose => pyruvate (module M00001, complete in this genome)
1. alpha-D-Glucose => alpha-D-Glucose 6-phosphate. ATP + alpha-D-Glucose <=> ADP + alpha-D-Glucose 6-phosphate (R01786, EC 2.7.1.2). Catalysed by glucokinase: glk (LI66_15670).
2. alpha-D-Glucose 6-phosphate <=> D-Fructose 6-phosphate. Reaction R13199 (pgi), as in step 9 of module M00004.
3. D-Fructose 6-phosphate => D-Fructose 1,6-bisphosphate. ATP + D-Fructose 6-phosphate <=> ADP + D-Fructose 1,6-bisphosphate (R00756, EC 2.7.1.11). Catalysed by 6-phosphofructokinase 1: LI66_22310; 6-phosphofructokinase 2: LI66_09125.
4. D-Fructose 1,6-bisphosphate <=> Glycerone phosphate + D-Glyceraldehyde 3-phosphate (R01068, EC 4.1.2.13). Catalysed by fructose-bisphosphate aldolase, class II: LI66_01720, LI66_18610; fructose-bisphosphate aldolase, class I: LI66_14690.
5. Glycerone phosphate <=> D-Glyceraldehyde 3-phosphate. D-Glyceraldehyde 3-phosphate <=> Glycerone phosphate (R01015, EC 5.3.1.1). Catalysed by triosephosphate isomerase (TIM): LI66_22290.
6. D-Glyceraldehyde 3-phosphate <=> 3-Phospho-D-glyceroyl phosphate. D-Glyceraldehyde 3-phosphate + Orthophosphate + NAD+ <=> 3-Phospho-D-glyceroyl phosphate + NADH + H+ (R01061, EC 1.2.1.12). Catalysed by glyceraldehyde 3-phosphate dehydrogenase (phosphorylating): LI66_08895, LI66_12920.
7. 3-Phospho-D-glyceroyl phosphate <=> 3-Phospho-D-glycerate. ATP + 3-Phospho-D-glycerate <=> ADP + 3-Phospho-D-glyceroyl phosphate (R01512, EC 2.7.2.3). Catalysed by phosphoglycerate kinase: LI66_18615.
8. 3-Phospho-D-glycerate <=> 2-Phospho-D-glycerate. 2-Phospho-D-glycerate <=> 3-Phospho-D-glycerate (R01518, EC 5.4.2.11, 5.4.2.12). Catalysed by 2,3-bisphosphoglycerate-dependent phosphoglycerate mutase: gpmA (LI66_06395); 2,3-bisphosphoglycerate-independent phosphoglycerate mutase: LI66_00765; 2,3-bisphosphoglycerate-dependent phosphoglycerate mutase: LI66_03320.
9. 2-Phospho-D-glycerate <=> Phosphoenolpyruvate. 2-Phospho-D-glycerate <=> Phosphoenolpyruvate + H2O (R00658, EC 4.2.1.11). Catalysed by enolase 1/2/3: eno (LI66_17935).
10. Phosphoenolpyruvate => Pyruvate. ATP + Pyruvate <=> ADP + Phosphoenolpyruvate (R00200, EC 2.7.1.40). Catalysed by pyruvate kinase: LI66_09395, LI66_13620.

Citrate cycle (TCA cycle, Krebs cycle) (module M00009, complete in this genome)
1. Acetyl-CoA + Oxaloacetate <=> Citrate. Citrate + CoA <=> Acetyl-CoA + H2O + Oxaloacetate (R00351, EC 2.3.3.1). Catalysed by citrate synthase: gltA (LI66_06230).
2. Citrate => Isocitrate. Citrate <=> cis-Aconitate + H2O (R01325, EC 4.2.1.3). Catalysed by aconitate hydratase: LI66_12195; aconitate hydratase 2 / 2-methylisocitrate dehydratase: LI66_03830. Then: Isocitrate <=> cis-Aconitate + H2O (R01900, EC 4.2.1.3). Catalysed by aconitate hydratase: LI66_12195; aconitate hydratase 2 / 2-methylisocitrate dehydratase: LI66_03830. Alternatively: Citrate <=> Isocitrate (R01324, EC 4.2.1.3). Catalysed by aconitate hydratase: LI66_12195; aconitate hydratase 2 / 2-methylisocitrate dehydratase: LI66_03830.
3. Isocitrate => 2-Oxoglutarate. Isocitrate + NADP+ <=> Oxalosuccinate + NADPH + H+ (R01899, EC 1.1.1.42). Catalysed by isocitrate dehydrogenase: LI66_08495. Then: Oxalosuccinate <=> 2-Oxoglutarate + CO2 (R00268, EC 1.1.1.42). Catalysed by isocitrate dehydrogenase: LI66_08495. Alternatively: Isocitrate + NADP+ <=> 2-Oxoglutarate + CO2 + NADPH + H+ (R00267, EC 1.1.1.42). Catalysed by isocitrate dehydrogenase: LI66_08495.
4. 2-Oxoglutarate + Enzyme N6-(lipoyl)lysine => [Dihydrolipoyllysine-residue succinyltransferase] S-succinyldihydrolipoyllysine. 2-Oxoglutarate + Thiamin diphosphate <=> 3-Carboxy-1-hydroxypropyl-ThPP + CO2 (R00621, EC 1.2.4.2). Catalysed by 2-oxoglutarate dehydrogenase E1 component: LI66_06255. Then: 3-Carboxy-1-hydroxypropyl-ThPP + Enzyme N6-(lipoyl)lysine <=> [Dihydrolipoyllysine-residue succinyltransferase] S-succinyldihydrolipoyllysine + Thiamin diphosphate (R03316, EC 1.2.4.2). Catalysed by 2-oxoglutarate dehydrogenase E1 component: LI66_06255. Alternatively: 2-Oxoglutarate + Enzyme N6-(lipoyl)lysine <=> [Dihydrolipoyllysine-residue succinyltransferase] S-succinyldihydrolipoyllysine + CO2 (R01700, EC 1.2.4.2). Catalysed by 2-oxoglutarate dehydrogenase E1 component: LI66_06255.
5. [Dihydrolipoyllysine-residue succinyltransferase] S-succinyldihydrolipoyllysine => Succinyl-CoA + Enzyme N6-(dihydrolipoyl)lysine. Succinyl-CoA + Enzyme N6-(dihydrolipoyl)lysine <=> CoA + [Dihydrolipoyllysine-residue succinyltransferase] S-succinyldihydrolipoyllysine (R02570, EC 2.3.1.61). Catalysed by 2-oxoglutarate dehydrogenase E2 component (dihydrolipoamide succinyltransferase): LI66_06260.
6. Enzyme N6-(dihydrolipoyl)lysine => Enzyme N6-(lipoyl)lysine. Enzyme N6-(dihydrolipoyl)lysine + NAD+ <=> Enzyme N6-(lipoyl)lysine + NADH + H+ (R07618, EC 1.8.1.4). Catalysed by dihydrolipoyl dehydrogenase: LI66_03815.
7. Succinyl-CoA <=> Succinate. ATP + Succinate + CoA <=> ADP + Orthophosphate + Succinyl-CoA (R00405, EC 6.2.1.5). Catalysed by succinyl-CoA synthetase alpha subunit: LI66_06270; succinyl-CoA synthetase beta subunit: sucC (LI66_06265).
8. Succinate <=> Fumarate. Quinone + Succinate <=> Hydroquinone + Fumarate (R02164, EC 1.3.5.1). Catalysed by succinate dehydrogenase flavoprotein subunit: sdhA (LI66_06245); succinate dehydrogenase iron-sulfur subunit: sdhB (LI66_06250); succinate dehydrogenase cytochrome b subunit: sdhC (LI66_06235); succinate dehydrogenase membrane anchor subunit: sdhD (LI66_06240); succinate dehydrogenase flavoprotein subunit: LI66_02025; succinate dehydrogenase iron-sulfur subunit: LI66_02020; succinate dehydrogenase subunit C: LI66_02015; succinate dehydrogenase subunit D: LI66_02010.
9. Fumarate <=> (S)-Malate. (S)-Malate <=> Fumarate + H2O (R01082, EC 4.2.1.2). Catalysed by fumarate hydratase, class I: LI66_09765, LI66_14220; fumarate hydratase, class II: fumC (LI66_09770).
10. (S)-Malate => Oxaloacetate. (S)-Malate + NAD+ <=> Oxaloacetate + NADH + H+ (R00342, EC 1.1.1.37). Catalysed by malate dehydrogenase: LI66_20245. Alternatively: (S)-Malate + Quinone <=> Oxaloacetate + Hydroquinone (R00361, EC 1.1.5.4). Catalysed by malate dehydrogenase (quinone): LI66_15105.

Glyoxylate cycle (module M00012, complete in this genome)
1. Acetyl-CoA + Oxaloacetate <=> Citrate. Reaction R00351 (gltA), as in step 1 of module M00009.
2. Citrate => cis-Aconitate. Reaction R01325 (LI66_12195, LI66_03830), as in step 2 of module M00009.
3. cis-Aconitate => Isocitrate. Reaction R01900 (LI66_12195, LI66_03830), as in step 2 of module M00009.
4. Isocitrate => Glyoxylate. Isocitrate <=> Succinate + Glyoxylate (R00479, EC 4.1.3.1). Catalysed by isocitrate/methylisocitrate lyase: LI66_01395.
5. Acetyl-CoA + Glyoxylate <=> (S)-Malate. (S)-Malate + CoA <=> Acetyl-CoA + H2O + Glyoxylate (R00472, EC 2.3.3.9). Catalysed by malate synthase: LI66_01390.
6. (S)-Malate <=> Oxaloacetate. Reaction R00342 (LI66_20245), as in step 10 of module M00009.

Entner-Doudoroff pathway, glucose-6P => glyceraldehyde-3P + pyruvate (module M00008, complete in this genome)
1. beta-D-Glucose 6-phosphate => D-Glucono-1,5-lactone 6-phosphate. Reaction R02736 (LI66_13610), as in step 1 of module M00004.
2. D-Glucono-1,5-lactone 6-phosphate => 6-Phospho-D-gluconate. Reaction R02035 (LI66_02445, LI66_06455), as in step 2 of module M00004.
3. 6-Phospho-D-gluconate => 2-Dehydro-3-deoxy-6-phospho-D-gluconate. 6-Phospho-D-gluconate <=> 2-Dehydro-3-deoxy-6-phospho-D-gluconate + H2O (R02036, EC 4.2.1.12). Catalysed by phosphogluconate dehydratase: LI66_13605.
4. 2-Dehydro-3-deoxy-6-phospho-D-gluconate <=> D-Glyceraldehyde 3-phosphate + Pyruvate (R05605, EC 4.1.2.14). Catalysed by 2-dehydro-3-deoxyphosphogluconate aldolase / (4S)-4-hydroxy-2-oxoglutarate aldolase: LI66_13600.

Glycine cleavage system (module M00621, complete in this genome)
1. Glycine + Lipoylprotein <=> [Protein]-S8-aminomethyldihydrolipoyllysine + CO2 (R03425, EC 1.4.4.2). Catalysed by glycine cleavage system P protein (glycine dehydrogenase): LI66_18535.
2. [Protein]-S8-aminomethyldihydrolipoyllysine + Tetrahydrofolate <=> Dihydrolipoylprotein + 5,10-Methylenetetrahydrofolate + Ammonia (R04125, EC 2.1.2.10). Catalysed by glycine cleavage system T protein (aminomethyltransferase): gcvT (LI66_18545).
3. Dihydrolipoylprotein => Lipoylprotein. Dihydrolipoylprotein + NAD+ <=> Lipoylprotein + NADH + H+ (R03815, EC 1.8.1.4). Catalysed by dihydrolipoyl dehydrogenase: LI66_03815.
4. From the substrate of step 2: Glycine + Tetrahydrofolate => Ammonia + 5,10-Methylenetetrahydrofolate. Glycine + Tetrahydrofolate + NAD+ <=> 5,10-Methylenetetrahydrofolate + Ammonia + CO2 + NADH + H+ (R01221, EC 1.4.1.27). Catalysed by glycine cleavage system P protein (glycine dehydrogenase): LI66_18535; dihydrolipoyl dehydrogenase: LI66_03815; glycine cleavage system T protein (aminomethyltransferase): gcvT; glycine cleavage system H protein: LI66_18540.

Serine biosynthesis, glycerate-3P => serine (module M00020, complete in this genome)
1. 3-Phospho-D-glycerate => 3-Phosphonooxypyruvate. 3-Phospho-D-glycerate + NAD+ <=> 3-Phosphonooxypyruvate + NADH + H+ (R01513, EC 1.1.1.95). Catalysed by D-3-phosphoglycerate dehydrogenase / 2-oxoglutarate reductase: LI66_18580.
2. 3-Phosphonooxypyruvate => O-Phospho-L-serine. O-Phospho-L-serine + 2-Oxoglutarate <=> 3-Phosphonooxypyruvate + L-Glutamate (R04173, EC 2.6.1.52). Catalysed by phosphoserine aminotransferase: LI66_07505.
3. O-Phospho-L-serine => L-Serine. O-Phospho-L-serine + H2O <=> L-Serine + Orthophosphate (R00582, EC 3.1.3.3). Catalysed by phosphoserine phosphatase: serB (LI66_03275).

Pyruvate oxidation, pyruvate => acetyl-CoA (module M00307, complete in this genome)
1. Pyruvate + Thiamin diphosphate => 2-(alpha-Hydroxyethyl)thiamine diphosphate. Pyruvate + Thiamin diphosphate <=> 2-(alpha-Hydroxyethyl)thiamine diphosphate + CO2 (R00014, EC 1.2.4.1). Catalysed by pyruvate dehydrogenase E1 component: aceE (LI66_03805).
2. 2-(alpha-Hydroxyethyl)thiamine diphosphate + Enzyme N6-(lipoyl)lysine <=> [Dihydrolipoyllysine-residue acetyltransferase] S-acetyldihydrolipoyllysine + Thiamin diphosphate (R03270, EC 1.2.4.1). Catalysed by pyruvate dehydrogenase E1 component: aceE.
3. [Dihydrolipoyllysine-residue acetyltransferase] S-acetyldihydrolipoyllysine => Acetyl-CoA + Enzyme N6-(dihydrolipoyl)lysine. Acetyl-CoA + Enzyme N6-(dihydrolipoyl)lysine <=> CoA + [Dihydrolipoyllysine-residue acetyltransferase] S-acetyldihydrolipoyllysine (R02569, EC 2.3.1.12). Catalysed by pyruvate dehydrogenase E2 component (dihydrolipoyllysine-residue acetyltransferase): aceF (LI66_03810).
* Alternative to steps 1-3: Pyruvate => Acetyl-CoA. Pyruvate + CoA + NAD+ <=> Acetyl-CoA + CO2 + NADH + H+ (R00209, EC 1.2.1.104). Catalysed by pyruvate dehydrogenase E1 component: aceE; dihydrolipoyl dehydrogenase: LI66_03815; pyruvate dehydrogenase E2 component (dihydrolipoyllysine-residue acetyltransferase): aceF. Alternatively: 2 Reduced ferredoxin + Acetyl-CoA + CO2 + 2 H+ <=> 2 Oxidized ferredoxin + Pyruvate + CoA (R01196, EC 1.2.7.1). Catalysed by pyruvate-ferredoxin/flavodoxin oxidoreductase: LI66_11460. Alternatively: Pyruvate + CoA + Oxidized flavodoxin <=> Acetyl-CoA + CO2 + Reduced flavodoxin (R10866, EC 1.2.8.1). Catalysed by pyruvate-ferredoxin/flavodoxin oxidoreductase: LI66_11460.
4. Enzyme N6-(dihydrolipoyl)lysine => Enzyme N6-(lipoyl)lysine. Reaction R07618 (LI66_03815), as in step 6 of module M00009.

Cysteine biosynthesis, serine => cysteine (module M00021, complete in this genome)
1. L-Serine => O-Acetyl-L-serine. L-Serine + Acetyl-CoA <=> O-Acetyl-L-serine + CoA (R00586, EC 2.3.1.30). Catalysed by serine O-acetyltransferase: cysE (LI66_00790).
2. O-Acetyl-L-serine + Hydrogen sulfide => L-Cysteine. O-Acetyl-L-serine + Hydrogen sulfide <=> L-Cysteine + Acetate (R00897, EC 2.5.1.47). Catalysed by cysteine synthase: LI66_15795.

Phosphate acetyltransferase-acetate kinase pathway, acetyl-CoA => acetate (module M00579, complete in this genome)
1. Acetyl-CoA <=> Acetyl phosphate. Acetyl-CoA + Orthophosphate <=> CoA + Acetyl phosphate (R00230, EC 2.3.1.8). Catalysed by phosphate acetyltransferase: LI66_15400.
2. Acetyl phosphate <=> Acetate. ATP + Acetate <=> ADP + Acetyl phosphate (R00315, EC 2.7.2.1). Catalysed by acetate kinase: LI66_15395.

Reductive pentose phosphate cycle (Calvin cycle) (module M00165, partly present)
1. CO2 + D-Ribulose 1,5-bisphosphate => 3-Phospho-D-glycerate. Reaction R00024. No gene is listed for this step.
2. 3-Phospho-D-glycerate <=> 3-Phospho-D-glyceroyl phosphate. Reaction R01512 (LI66_18615), as in step 7 of module M00001.
3. 3-Phospho-D-glyceroyl phosphate <=> D-Glyceraldehyde 3-phosphate. Reaction R01061 (LI66_08895, LI66_12920), as in step 6 of module M00001.
4. D-Glyceraldehyde 3-phosphate <=> Glycerone phosphate. Reaction R01015 (LI66_22290), as in step 5 of module M00001.
5. D-Glyceraldehyde 3-phosphate + Glycerone phosphate <=> D-Fructose 1,6-bisphosphate. Reaction R01068 (LI66_01720, LI66_18610, LI66_14690), as in step 4 of module M00001.
6. D-Fructose 1,6-bisphosphate => D-Fructose 6-phosphate. D-Fructose 1,6-bisphosphate + H2O <=> D-Fructose 6-phosphate + Orthophosphate (R00762, EC 3.1.3.11). Catalysed by fructose-1,6-bisphosphatase II: LI66_22270; fructose-1,6-bisphosphatase I: LI66_02375.
7. D-Fructose 6-phosphate + D-Glyceraldehyde 3-phosphate <=> D-Erythrose 4-phosphate + D-Xylulose 5-phosphate. Reaction R01067 (LI66_15405, LI66_15410, LI66_15885, LI66_17335, LI66_17340, LI66_18625), as in step 8 of module M00004.
8. D-Erythrose 4-phosphate + Glycerone phosphate => Sedoheptulose 1,7-bisphosphate. Sedoheptulose 1,7-bisphosphate <=> Glycerone phosphate + D-Erythrose 4-phosphate (R01829, EC 4.1.2.13). Catalysed by fructose-bisphosphate aldolase, class II: LI66_01720, LI66_18610; fructose-bisphosphate aldolase, class I: LI66_14690.
9. From the product of step 7: D-Erythrose 4-phosphate + D-Fructose 6-phosphate <=> Sedoheptulose 7-phosphate + D-Glyceraldehyde 3-phosphate. Reaction R08575 (LI66_03375, LI66_15880), as in step 7 of module M00004.
10. From the product of step 8: Sedoheptulose 1,7-bisphosphate => Sedoheptulose 7-phosphate. Reaction R01845. No gene is listed for this step.
11. Sedoheptulose 7-phosphate + D-Glyceraldehyde 3-phosphate <=> D-Ribose 5-phosphate + D-Xylulose 5-phosphate. Reaction R01641 (LI66_15405, LI66_15410, LI66_15885, LI66_17335, LI66_17340, LI66_18625), as in step 6 of module M00004.
12. D-Ribose 5-phosphate <=> D-Ribulose 5-phosphate. Reaction R01056 (LI66_18585), as in step 5 of module M00004.
13. From the product of step 11: D-Xylulose 5-phosphate <=> D-Ribulose 5-phosphate. Reaction R01529 (LI66_20890), as in step 4 of module M00004.
14. D-Ribulose 5-phosphate => D-Ribulose 1,5-bisphosphate. ATP + D-Ribulose 5-phosphate <=> ADP + D-Ribulose 1,5-bisphosphate (R01523, EC 2.7.1.19). Catalysed by phosphoribulokinase: LI66_20815.

Reductive citrate cycle (Arnon-Buchanan cycle) (module M00173, partly present)
1. Acetyl-CoA <=> Pyruvate. Reaction R01196 (LI66_11460), as in the alternative to steps 1-3 of module M00307. Alternatively: Reaction R10866 (LI66_11460), as in the alternative to steps 1-3 of module M00307.
2. Pyruvate => Phosphoenolpyruvate. ATP + Pyruvate + H2O <=> AMP + Phosphoenolpyruvate + Orthophosphate (R00199, EC 2.7.9.2). Catalysed by pyruvate, water dikinase: LI66_09245.
3. Phosphoenolpyruvate => Oxaloacetate. Orthophosphate + Oxaloacetate <=> H2O + Phosphoenolpyruvate + CO2 (R00345, EC 4.1.1.31). Catalysed by phosphoenolpyruvate carboxylase: LI66_22170.
4. Oxaloacetate <=> (S)-Malate. Reaction R00342 (LI66_20245), as in step 10 of module M00009.
5. (S)-Malate <=> Fumarate. Reaction R01082 (LI66_09765, LI66_14220, fumC), as in step 9 of module M00009.
6. Fumarate <=> Succinate. Reaction R02164 (sdhA, sdhB, sdhC, sdhD, LI66_02025, LI66_02020, LI66_02015, LI66_02010), as in step 8 of module M00009.
7. Succinate <=> Succinyl-CoA. Reaction R00405 (LI66_06270, sucC), as in step 7 of module M00009.
8. Succinyl-CoA <=> 2-Oxoglutarate. Reaction R01197. No gene is listed for this step.
9. 2-Oxoglutarate <=> Isocitrate. Reaction R00267 (LI66_08495), as in step 3 of module M00009.
10. Isocitrate => cis-Aconitate. Reaction R01900 (LI66_12195, LI66_03830), as in step 2 of module M00009.
11. cis-Aconitate => Citrate. Reaction R01325 (LI66_12195, LI66_03830), as in step 2 of module M00009.
12. Citrate => (3S)-Citryl-CoA. Reaction R01322. No gene is listed for this step.
13. (3S)-Citryl-CoA => Oxaloacetate + Acetyl-CoA. Reaction R00354. No gene is listed for this step.

Further reactions
* Acetyl-CoA => Malonyl-CoA. ATP + Acetyl-CoA + HCO3- <=> ADP + Orthophosphate + Malonyl-CoA (R00742, EC 6.4.1.2). Catalysed by acetyl-CoA carboxylase, biotin carboxylase subunit: LI66_20355; acetyl-CoA carboxylase carboxyl transferase subunit alpha: LI66_04150; acetyl-CoA carboxylase carboxyl transferase subunit beta: LI66_15520; acetyl-CoA carboxylase biotin carboxyl carrier protein: LI66_20350.
* 3-Hydroxypropionyl-CoA => Propenoyl-CoA. 3-Hydroxypropionyl-CoA <=> Propenoyl-CoA + H2O (R03045, EC 4.2.1.17). Catalysed by 3-hydroxyacyl-CoA dehydrogenase / enoyl-CoA hydratase / 3-hydroxybutyryl-CoA epimerase: fadJ (LI66_15605); 3-hydroxyacyl-CoA dehydrogenase / enoyl-CoA hydratase / 3-hydroxybutyryl-CoA epimerase / enoyl-CoA isomerase: fadB (LI66_21800).
* Crotonoyl-CoA <=> (S)-3-Hydroxybutanoyl-CoA. (S)-3-Hydroxybutanoyl-CoA <=> Crotonoyl-CoA + H2O (R03026, EC 4.2.1.17). Catalysed by 3-hydroxyacyl-CoA dehydrogenase / enoyl-CoA hydratase / 3-hydroxybutyryl-CoA epimerase: fadJ; 3-hydroxyacyl-CoA dehydrogenase / enoyl-CoA hydratase / 3-hydroxybutyryl-CoA epimerase / enoyl-CoA isomerase: fadB.
* (S)-3-Hydroxybutanoyl-CoA <=> Acetoacetyl-CoA. (S)-3-Hydroxybutanoyl-CoA + NAD+ <=> Acetoacetyl-CoA + NADH + H+ (R01975, EC 1.1.1.35). Catalysed by 3-hydroxyacyl-CoA dehydrogenase / enoyl-CoA hydratase / 3-hydroxybutyryl-CoA epimerase: fadJ; 3-hydroxyacyl-CoA dehydrogenase / enoyl-CoA hydratase / 3-hydroxybutyryl-CoA epimerase / enoyl-CoA isomerase: fadB.
* Acetoacetyl-CoA <=> Acetyl-CoA. 2 Acetyl-CoA <=> CoA + Acetoacetyl-CoA (R00238, EC 2.3.1.9). Catalysed by acetyl-CoA C-acetyltransferase: LI66_18285.
* Hydrogen peroxide => Oxygen. 2 Hydrogen peroxide <=> Oxygen + 2 H2O (R00009, EC 1.11.1.6). Catalysed by catalase: katE (LI66_09080).
* Glycine => L-Serine. 5,10-Methylenetetrahydrofolate + Glycine + H2O <=> Tetrahydrofolate + L-Serine (R00945, EC 2.1.2.1). Catalysed by glycine hydroxymethyltransferase: LI66_16330.
* (S)-Malate <=> Pyruvate. (S)-Malate + NAD+ <=> Pyruvate + CO2 + NADH + H+ (R00214, EC 1.1.1.38). Catalysed by malate dehydrogenase (oxaloacetate-decarboxylating): LI66_11125.
* Acetate => Acetyl-CoA. ATP + Acetate + CoA <=> AMP + Diphosphate + Acetyl-CoA (R00235, EC 6.2.1.1). Catalysed by acetyl-CoA synthetase: LI66_01680.
* CO2 => Formate. CO2 + Hydrogen <=> Formate (R12754, EC 1.17.98.5). Catalysed by formate dehydrogenase (hydrogenase) / hydrogen-dependent carbon dioxide reductase: LI66_01700, LI66_01705, LI66_09320.
* 10-Formyltetrahydrofolate => 5,10-Methenyltetrahydrofolate. 5,10-Methenyltetrahydrofolate + H2O <=> 10-Formyltetrahydrofolate + H+ (R01655, EC 3.5.4.9). Catalysed by methylenetetrahydrofolate dehydrogenase (NADP+) / methenyltetrahydrofolate cyclohydrolase: LI66_05315.
* 5,10-Methenyltetrahydrofolate => 5,10-Methylenetetrahydrofolate. 5,10-Methylenetetrahydrofolate + NADP+ <=> 5,10-Methenyltetrahydrofolate + NADPH (R01220, EC 1.5.1.5). Catalysed by methylenetetrahydrofolate dehydrogenase (NADP+) / methenyltetrahydrofolate cyclohydrolase: LI66_05315.
* 5,10-Methylenetetrahydrofolate => 5-Methyltetrahydrofolate. 5-Methyltetrahydrofolate + NAD+ <=> 5,10-Methylenetetrahydrofolate + NADH + H+ (R07168, EC 1.5.1.54). Catalysed by methylenetetrahydrofolate reductase (NADH): metF (LI66_22190).
* 2-Dehydro-3-deoxy-D-gluconate => 2-Dehydro-3-deoxy-6-phospho-D-gluconate. ATP + 2-Dehydro-3-deoxy-D-gluconate <=> ADP + 2-Dehydro-3-deoxy-6-phospho-D-gluconate (R01541, EC 2.7.1.45). Catalysed by 2-dehydro-3-deoxygluconokinase: LI66_01125, LI66_21680.
* Oxaloacetate => Phosphoenolpyruvate. ATP + Oxaloacetate <=> ADP + Phosphoenolpyruvate + CO2 (R00341, EC 4.1.1.49). Catalysed by phosphoenolpyruvate carboxykinase (ATP): LI66_20985.
* (S)-Malate <=> Pyruvate + CO2. (S)-Malate + NADP+ <=> Pyruvate + CO2 + NADPH + H+ (R00216, EC 1.1.1.40). Catalysed by malate dehydrogenase (oxaloacetate-decarboxylating)(NADP+): LI66_15875.
* D-Ribose 5-phosphate <=> 5-Phospho-alpha-D-ribose 1-diphosphate. ATP + D-Ribose 5-phosphate <=> AMP + 5-Phospho-alpha-D-ribose 1-diphosphate (R01049, EC 2.7.6.1). Catalysed by ribose-phosphate pyrophosphokinase: LI66_12585.
* (Z)-But-2-ene-1,2,3-tricarboxylate <=> (2S,3R)-3-Hydroxybutane-1,2,3-tricarboxylate. (2S,3R)-3-Hydroxybutane-1,2,3-tricarboxylate <=> (Z)-But-2-ene-1,2,3-tricarboxylate + H2O (R04425, EC 4.2.1.99). Catalysed by aconitate hydratase 2 / 2-methylisocitrate dehydratase: LI66_03830; aconitate hydratase A / 2-methylisocitrate dehydratase: LI66_12195.
* Succinate semialdehyde <=> 4-Hydroxybutanoic acid. 4-Hydroxybutanoic acid + NAD+ <=> Succinate semialdehyde + NADH + H+ (R01644, EC 1.1.1.61). Catalysed by 4-hydroxybutyrate dehydrogenase / sulfolactaldehyde 3-reductase: LI66_22510.
* (S)-3-Hydroxybutanoyl-CoA <=> Acetoacetyl-CoA. (S)-3-Hydroxybutanoyl-CoA + NADP+ <=> Acetoacetyl-CoA + NADPH + H+ (R01976, EC 1.1.1.157). Catalysed by 3-hydroxybutyryl-CoA dehydrogenase: LI66_10280.
* 2-Oxoglutarate => Succinyl-CoA. 2-Oxoglutarate + CoA + NAD+ <=> Succinyl-CoA + CO2 + NADH + H+ (R08549, EC 1.2.1.105). Catalysed by 2-oxoglutarate dehydrogenase E1 component: LI66_06255; dihydrolipoyl dehydrogenase: LI66_03815; 2-oxoglutarate dehydrogenase E2 component (dihydrolipoamide succinyltransferase): LI66_06260.
* alpha-D-Glucose 6-phosphate <=> beta-D-Fructose 6-phosphate (R02740, EC 5.3.1.9). Catalysed by glucose-6-phosphate isomerase: pgi.
* L-Serine => Ammonia + Pyruvate. L-Serine <=> Pyruvate + Ammonia (R00220, EC 4.3.1.17, 4.3.1.19). Catalysed by L-serine dehydratase: LI66_13065, LI66_18025; threonine dehydratase: LI66_19700, LI66_22040.
* Ammonia => Carbamoyl phosphate. ATP + Ammonia + HCO3- <=> ADP + Carbamoyl phosphate + H2O (R00150, EC 2.7.2.2). Catalysed by carbamate kinase: LI66_02525, LI66_17365.
* Formate => CO2. Formate + NAD+ <=> H+ + CO2 + NADH (R00519, EC 1.17.1.9). Catalysed by formate dehydrogenase major subunit: LI66_22450, LI66_22455; formate dehydrogenase iron-sulfur subunit: LI66_22460; formate dehydrogenase subunit gamma: LI66_22465.
* D-Gluconic acid => 6-Phospho-D-gluconate. ATP + D-Gluconic acid <=> ADP + 6-Phospho-D-gluconate (R01737, EC 2.7.1.12). Catalysed by gluconokinase: gntK (LI66_21130).
* Formaldehyde => Formate. S-Formylglutathione + H2O <=> Formate + Glutathione (R00527, EC 3.1.2.12). Catalysed by S-formylglutathione hydrolase: LI66_14935, LI66_19065.
* Formaldehyde => Formate. Formaldehyde + NAD+ + H2O <=> Formate + NADH + H+ (R00604, EC 1.2.1.46). Catalysed by glutathione-independent formaldehyde dehydrogenase: LI66_19135.
* Formaldehyde => Formate. S-(Hydroxymethyl)glutathione + NAD+ <=> S-Formylglutathione + NADH + H+ (R06983, EC 1.1.1.284). Catalysed by S-(hydroxymethyl)glutathione dehydrogenase / alcohol dehydrogenase: LI66_10525, LI66_19055.

Modules complete in this genome
* Serine biosynthesis, glycerate-3P => serine (M00020)
* Cysteine biosynthesis, serine => cysteine (M00021)
* Citrate cycle, first carbon oxidation, oxaloacetate => 2-oxoglutarate (M00010)
* Citrate cycle, second carbon oxidation, 2-oxoglutarate => oxaloacetate (M00011)
* Glyoxylate cycle (M00012)
* Glycolysis, core module involving three-carbon compounds (M00002)
* Pentose phosphate pathway (Pentose phosphate cycle) (M00004)
* PRPP biosynthesis, ribose-5P => PRPP (M00005)
* Pentose phosphate pathway, oxidative phase, glucose-6P => ribulose-5P (M00006)
* Glycolysis (Embden-Meyerhof pathway), glucose => pyruvate (M00001)
* Pentose phosphate pathway, non-oxidative phase, fructose-6P => ribose-5P (M00007)
* Entner-Doudoroff pathway, glucose-6P => glyceraldehyde-3P + pyruvate (M00008)
* Citrate cycle (TCA cycle, Krebs cycle) (M00009)
* Glycine cleavage system (M00621)
* Phosphate acetyltransferase-acetate kinase pathway, acetyl-CoA => acetate (M00579)
* CAM (Crassulacean acid metabolism), dark (M00168)
* Pyruvate oxidation, pyruvate => acetyl-CoA (M00307)
